One subsystem of AGORA2 Lactobacillus ruminis SPM0211, a genome-scale metabolic model of Lactobacillus ruminis SPM0211, version 2.01: 10 reactions and 20 genes.
Reactions are grouped by the subsystem they have in other AGORA2 strains.

reaction | equation | compartment | EC | gene rule | PMID
2-Hydroxybutyrate:NAD+ Oxidoreductase | 2-Hydroxybutyrate + NAD+ <=> 2-Oxobutanoate + H+ + NADH | cytoplasm | 1.1.1.27 | WP_003692925.1 or LRU_RS10030 or WP_003692896.1 or LRU_RS09890 | -
2-Oxobutanoate formate lyase | 2-Oxobutanoate + CoA => Formate + Propanoyl-CoA | cytoplasm | 2.3.1.54 | LRU_RS07040 | -
Propanoyl-CoA:acetyl-CoA C-acyltransferase | choloyl-CoA(4-) + Propanoyl-CoA <=> 3alpha,7alpha,12alpha-trihydroxy-24-oxo-5beta-cholestan-26-oyl-CoA(4-) + CoA | cytoplasm | - | LRU_RS05420 or LRU_RS08465 | -
Phosphate acetyltransferase | phosphate + Propanoyl-CoA => CoA + Propanoyl phosphate | cytoplasm | 2.3.1.8 | WP_003696140.1 or LRU_RS08025 | -
Propionate kinase | ADP + Propanoyl phosphate <=> ATP + Propionate | cytoplasm | 2.7.2.1 | WP_003694588.1 or LRU_RS03425 or LRU_RS10640 or WP_003696899.1 | -
S 2 Methyl 3 oxopropanoyl CoA pyruvate carboxyltransferase | (S)-methylmalonyl-CoA(5-) + Pyruvate <=> Oxaloacetate + Propanoyl-CoA | cytoplasm | - | WP_003693965.1 or LRU_RS01415 | -
Malonyl CoA pyruvate carboxytransferase | Malonyl-CoA + Pyruvate <=> Acetyl-CoA + Oxaloacetate | cytoplasm | - | WP_003693965.1 or LRU_RS01415 | -
ATP:branched-chain-fatty-acid 1-phosphotransferase | ATP + H+ + Isobutyrate, 2-Methylpropanoate <=> 2-Methylpropanoyl phosphate + ADP | cytoplasm | - | WP_003694384.1 or WP_035171293.1 | -
(S)-Methylmalonyl-CoA hydrolase | H2O + (S)-methylmalonyl-CoA(5-) <=> Methylmalonate + CoA + H+ | cytoplasm | - | LRU_RS07030 | -
3-Oxopropanoate:NADP+ oxidoreductase (decarboxylating, CoA-acetylating) | CoA + 3-oxopropanoate + NADP+ <=> H+ + Malonyl-CoA + NADPH | cytoplasm | - | WP_003693695.1 or LRU_RS00560 | -

Subsystem: Propanoate metabolism